Urea cycle in Erysipelotrichaceae nov ERR2221343
Subsystem of AGORA2 Erysipelotrichaceae nov ERR2221343, a genome-scale metabolic model of Erysipelotrichaceae nov ERR2221343, version 2.01. It holds 6 reactions and 5 genes.

1. N-acetylglutamate synthase, EC 2.3.1.1
   Acetyl-CoA + L-glutamate -> N-acetyl-L-glutamate(2-) + CoA + H+  (cytosol)
   Genes: ERR2221343.contigs.RAST.CDS.179

2. N-acetyl-g-glutamyl-phosphate reductase, EC 1.2.1.38
   2-acetamido-5-oxopentanoate + NADP+ + phosphate <-> N-acetyl-L-gamma-glutamyl phosphate(3-) + H+ + NADPH  (cytosol)
   Genes: ERR2221343.contigs.RAST.CDS.178

3. Arginase, EC 3.5.3.1
   L-arginine + H2O -> Ornithine + Urea  (cytosol)
   Genes: ERR2221343.contigs.RAST.CDS.269

4. ornithine carbamoyltransferase, EC 2.1.3.3
   Carbamoyl phosphate + Ornithine <-> L-citrulline + H+ + phosphate  (cytosol)
   Genes: ERR2221343.contigs.RAST.CDS.181

5. L-Glutamate 5-Semialdehyde Dehydratase (Spontaneous)
   L-Glutamate 5-semialdehyde -> 1-Pyrroline-5-carboxylate + H2O + H+  (cytosol)

6. Spermidine Synthase, EC 2.5.1.16
   S-Adenosylmethioninamine + Putrescine -> 5-Methylthioadenosine + H+ + Spermidine  (cytosol)
   Genes: ERR2221343.contigs.RAST.CDS.738

Genes: ERR2221343.contigs.RAST.CDS.179, ERR2221343.contigs.RAST.CDS.178, ERR2221343.contigs.RAST.CDS.269, ERR2221343.contigs.RAST.CDS.181, ERR2221343.contigs.RAST.CDS.738